A KEGG organism pathway
Organism: Azoarcus olearius DQS-4 (Prokaryotes > Bacteria > Betaproteobacteria > Azoarcus)
Derived from the reference map by orthology, which does not show that the pathway is active here.

Reactions:
  Urea => CO2. Urea + H2O <=> CO2 + 2 Ammonia (R00131, EC 3.5.1.5). Catalysed by urease subunit alpha: dqs_3647; urease subunit beta: dqs_3648; urease subunit gamma: dqs_3650.
  Urea => HCO3-. Urea + 2 H2O <=> HCO3- + 2 Ammonia (R13420, EC 3.5.1.5). Catalysed by urease subunit alpha: dqs_3647; urease subunit beta: dqs_3648; urease subunit gamma: dqs_3650.
  Biuret => Urea-1-carboxylate. Biuret + H2O <=> Urea-1-carboxylate + Ammonia (R05563, EC 3.5.1.84). Catalysed by biuret amidohydrolase: dqs_1232.

The pathway described above: Atrazine degradation - Azoarcus olearius DQS-4
KEGG pathway aoa00791
Class: Metabolism > Xenobiotics biodegradation and metabolism
